One subsystem of AGORA2 Streptococcus pneumoniae GA60080, a genome-scale metabolic model of Streptococcus pneumoniae GA60080, version 2.01: 10 reactions and 14 genes.

1. 6-phospho-beta-galactosidase, EC 3.2.1.85
   Water + Lactose 6-phosphate <=> 6-Phospho-D-galactose + D-glucose  (cytosol)

2. 6-phospho-beta-galactosidase, EC 3.2.1.85
   Water + Lactose 6-phosphate <=> 6-Phospho-D-galactose + beta D-glucose  (cytosol)
   Genes: CN46_RS08785 or CN46_RS05490

3. galactose-6-phosphate isomerase, EC 5.3.1.26
   6-Phospho-D-galactose <=> D-Tagatose 6-phosphate  (cytosol)
   Genes: CN46_RS08820 or CN46_RS08815

4. b-galactosidase, EC 3.2.1.23
   Water + Lactose => D-Galactose + D-glucose  (cytosol)
   Genes: CN46_RS06265 or CN46_RS03545

5. Galactokinase, EC 2.7.1.6
   ATP + D-Galactose => ADP + D-galactopyranose 1-phosphate + proton  (cytosol)
   Genes: CN46_RS12080

6. Galactose-1-Phosphate Uridylyltransferase, EC 2.7.7.10, 2.7.7.64
   D-galactopyranose 1-phosphate + proton + UTP <=> Diphosphate + UDP-D-galactose(2-)  (cytosol)
   Genes: CN46_RS12075 or CN46_RS11970

7. UDPglucose 4-Epimerase, EC 5.1.3.2
   UDPglucose <=> UDP-D-galactose(2-)  (cytosol)
   Genes: CN46_RS12145 or CN46_RS11965 or CN46_RS10865

8. UDPglucose-Hexose-1-Phosphate Uridylyltransferase, EC 2.7.7.12
   D-galactopyranose 1-phosphate + UDPglucose <=> D-Glucose 1-phosphate + UDP-D-galactose(2-)  (cytosol)

9. UTP-Glucose-1-Phosphate Uridylyltransferase, EC 2.7.7.9
   D-Glucose 1-phosphate + proton + UTP <=> Diphosphate + UDPglucose  (cytosol)
   Genes: CN46_RS13450

10. Tagatose-bisphosphate aldolase, EC 4.1.2.40
   D-Tagatose 1,6-biphosphate <=> Dihydroxyacetone phosphate + Glyceraldehyde 3-phosphate  (cytosol)
   Genes: CN46_RS08805

Genes: CN46_RS08785, CN46_RS05490, CN46_RS08820, CN46_RS08815, CN46_RS12080, CN46_RS12075, CN46_RS11970, CN46_RS13450, CN46_RS06265, CN46_RS03545, CN46_RS08805, CN46_RS12145, CN46_RS11965, CN46_RS10865

Subsystem: Galactose metabolism